Cardiolipin Biosynthesis CL(12:0/15:1(9Z)/15:1(9Z)/30:0) (SMP0006281, PW007079)

Organism: Saccharomyces cerevisiae
Category: Metabolite Pathway / Metabolic

Summary
The biosynthesis of cardiolipin (CL) begins in the endoplasmic reticulum. Glycerone phosphate interacts with an NADPH resulting in the release of NADP and glycerol 3-phosphate. Glycerol 3-phosphate reacts with glycerol-3-phosphate O-acyltransferase resulting in the release of 1-acyl-sn-glycerol 3-phosphate (lysophosphatidic acid or LysoPA). The resulting compound reacts with an acyl-CoA via lysophosphatidate acyltransferase, resulting in the release of a phosphatidic acid (PA or 1,2-diacyl-sn-glycerol 3-phosphate). Phosphatidic acid is transported to the mitochondrial outer membrane. Once in, it gets transported into the mitochondrial inner membrane. The phosphatidic acid reacts with cytidine triphosphate through a phosphatidate cytidyltransferase resulting in the release of a CDP-diacylglycerol (CDP-DG). The resulting compound reacts with a glycerol 3-phosphate through a CDP-diacylglycerol-glycerol-3-phosphate 3-phosphatidyltransferase resulting in the release of cytidine monophosphate and phosphatidylglycerophosphate (PGP). PGP reacts with phosphatidylglycerophosphatase GEP4 resulting in the release of phosphatidylglycerol (PG). PG reacts with a CDP-DG through a cardiolipin synthase resulting in the release of CL and cytidine monophosphate. Cardiolipin remodelling begins with the removal of an acyl chain to form 1-monolysocardiolipin (1-MLCL) via the lipase Cld1p. This is followed by the enzyme Taz1p transferring an acyl chain from a phospholipid (e.g. phosphatidylcholine) to reform cardiolipin.

Proteins
Glycerol-3-phosphate O-acyltransferase 2 (GPT2, P36148); Glycerol-3-phosphate O-acyltransferase 1 (SCT1, P32784); acyl-CoA:lyso-phospholipid acyltransferase (ALE1, Q08548); Probable 1-acyl-sn-glycerol-3-phosphate acyltransferase (SLC1, P33333); Lipase 4 (TGL4, P36165); Lysophosphatidic acid:oleoyl-CoA acyltransferase 1 (LOA1, Q06508); Lipase 5 (TGL5, Q12043); CDP-diacylglycerol--glycerol-3-phosphate 3-phosphatidyltransferase (PGS1, P25578); Phosphatidate cytidylyltransferase, mitochondrial (TAM41, P53230); Phosphatidylglycerophosphatase GEP4, mitochondrial (GEP4, P38812); Protein UPS1, mitochondrial (UPS1, Q05776); Mitochondrial distribution and morphology protein 34 (MDM34, P53083); Phosphatidate cytidylyltransferase (CDS1, P38221); Mitochondrial distribution and morphology protein 35 (MDM35, O60200); Maintenance of mitochondrial morphology protein 1 (MMM1, P41800); Mitochondrial distribution and morphology protein 10 (MDM10, P18409); Mitochondrial distribution and morphology protein 12 (MDM12, Q92328); Cardiolipin synthase (CMP-forming) (CRD1, Q07560); lipase Cldp1 (CENPK1137D_3078, N1P9W4); transacylase Taz1p (CENPK1137D_1833, N1NWI7)

Metabolites
(2E)-Hexadecenoyl-CoA; 1-MLCL(0:0/12:0/15:1(9Z)/15:1(9Z)); 1-palmitoylglycerol 3-phosphate; 2-MLCL(12:0/15:1(9Z)/15:1(9Z)/0:0); CDP-DG(12:0/15:1(9Z)); CDP-DG(15:1(9Z)/30:0); CL(12:0/15:1(9Z)/15:1(9Z)/30:0); Coenzyme A; Cytidine monophosphate; Cytidine triphosphate; Glycerol 3-phosphate; Glycerone phosphate; Hydrogen Ion; NADP; NADPH; PA(12:0/15:1(9Z)); PG(16:0/16:0); PGP(16:0/16:0); Palmityl-CoA; Phosphate; Pyrophosphate; Water

Steps
1. Hydrogen Ion + Glycerone phosphate + NADPH => NADP + Glycerol 3-phosphate
2. (2E)-Hexadecenoyl-CoA + Glycerol 3-phosphate => Coenzyme A + 1-palmitoylglycerol 3-phosphate; catalyst: Glycerol-3-phosphate O-acyltransferase (GPT2, SCT1)
3. Palmityl-CoA + 1-palmitoylglycerol 3-phosphate => Coenzyme A + PA(12:0/15:1(9Z)); catalyst: oleoyl-CoA: lysophosphatidate acyltransferase (LOA1, ALE1, TGL4, SLC1, TGL5)
4. Transport: PA(12:0/15:1(9Z)) [Mitochondrial Outer Membrane] => PA(12:0/15:1(9Z)) [Inner Membrane]; transporter: Ups1/Mdm35p heterodimer (UPS1, MDM35)
5. Transport: PA(12:0/15:1(9Z)) [Endoplasmic Reticulum] => PA(12:0/15:1(9Z)) [Mitochondrial Outer Membrane]; transporter: ERMES COMPLEX (MMM1, MDM12, MDM10, MDM34)
6. Cytidine triphosphate + Hydrogen Ion + PA(12:0/15:1(9Z)) => CDP-DG(12:0/15:1(9Z)) + Pyrophosphate; catalyst: Phosphatidate cytidylyltransferase (CDS1, TAM41); EC 2.7.7.41
7. CDP-DG(12:0/15:1(9Z)) + Glycerol 3-phosphate => Cytidine monophosphate + PGP(16:0/16:0) + Hydrogen Ion; catalyst: CDP-diacylglycerol--glycerol-3-phosphate 3-phosphatidyltransferase (PGS1); EC 2.7.8.5
8. Water + PGP(16:0/16:0) => PG(16:0/16:0) + Phosphate; catalyst: Phosphatidylglycerophosphatase GEP4, mitochondrial (GEP4); EC 3.1.3.27
9. PG(16:0/16:0) + CDP-DG(15:1(9Z)/30:0) => Cytidine monophosphate + Hydrogen Ion + CL(12:0/15:1(9Z)/15:1(9Z)/30:0); catalyst: Cardiolipin synthase (CMP-forming) (CRD1); EC 2.7.8.41
10. CL(12:0/15:1(9Z)/15:1(9Z)/30:0) => CL(12:0/15:1(9Z)/15:1(9Z)/30:0) (the change is not specified)
11. CL(12:0/15:1(9Z)/15:1(9Z)/30:0) => 1-MLCL(0:0/12:0/15:1(9Z)/15:1(9Z)); catalyst: lipase Cldp1 (CENPK1137D_3078)
12. 1-MLCL(0:0/12:0/15:1(9Z)/15:1(9Z)) => 2-MLCL(12:0/15:1(9Z)/15:1(9Z)/0:0)
13. 2-MLCL(12:0/15:1(9Z)/15:1(9Z)/0:0) => 2-MLCL(12:0/15:1(9Z)/15:1(9Z)/0:0) (the change is not specified)
14. 2-MLCL(12:0/15:1(9Z)/15:1(9Z)/0:0) => CL(12:0/15:1(9Z)/15:1(9Z)/30:0); catalyst: transacylase Taz1p (CENPK1137D_1833)

References
PMID 8196651, PMID 7961476, PMID 15210723, PMID 7476212, PMID 8789261, PMID 9169874, PMID 11544256, PMID 8196765, PMID 24374639, PMID 7608137, PMID 1332308, PMID 8972579, PMID 8203164